Path2Models BMID000000142397: Biosynthesis of ansamycins
Organism: Listeria monocytogenes SLCC7179
1 reaction and 5 genes.
The model assigns no subsystems; reactions are grouped by the KEGG pathway of their KEGG reaction, so a group may be only a fragment of its pathway. Arrows are two-way because the pipeline did not curate directions.

- sedoheptulose 7-phosphate(2-) + 1-deoxy-1-imino-D-erythrose 4-phosphate ⇌ 3-amino-3-deoxy-D-fructose 6-phosphate + D-ribose 5-phosphate in the intracellular. sedoheptulose-7-phosphate:D-glyceraldehyde-3-phosphate glycolaldehydetransferase (EC 2.2.1.-, 2.2.1.1), encoded by LMOSLCC7179_0328 or LMOSLCC7179_1013 or LMOSLCC7179_1014 or LMOSLCC7179_1275 or LMOSLCC7179_2630. KEGG R06590.

Genes: LMOSLCC7179_0328, LMOSLCC7179_1013, LMOSLCC7179_1014, LMOSLCC7179_1275, LMOSLCC7179_2630